One subsystem of SRR9275038.asm1 (Gibbons-Lab/2021_microbiome_course_data), a genome-scale metabolic model of an organism or community that the file does not name: 6 reactions and 5 genes.
The model file names no subsystems; reactions are grouped by the subsystem or pathway that their identifiers have in BiGG, VMH, KEGG or MetaCyc, so a group may be only a fragment of its pathway.

reaction | equation | compartment | EC | gene rule | PMID
N-Acetylneuraminate pyruvate-lyase | N-Acetyl-D-mannosamine + H2O + Phosphoenolpyruvate ⇌ N-Acetylneuraminate + Phosphate | cytosol | 2.5.1.56 | - | -
Murein D,D-carboxypeptidase (murein5p3p) (periplasm) | H2O + Two linked disacharide pentapeptide and tripeptide murein units (uncrosslinked, middle of chain) → D-Alanine + Two linked disacharide tetrapeptide and tripeptide murein units (uncrosslinked, middle of chain) | periplasm | 3.4.16.4 | - | -
Murein polymerizing transglycosylase | 2 Undecaprenyl-diphospho-N-acetylmuramoyl-(N-acetylglucosamine)-L-ala-D-glu-meso-2,6-diaminopimeloyl-D-ala-D-ala [cytosol] → 2 H+ [cytosol] + Two linked disacharide pentapeptide murein units (uncrosslinked, middle of chain) [periplasm] + 2 Undecaprenyl diphosphate [cytosol] | several | - | k141_31_49 or k141_40_15 or k141_43_106 or k141_43_111 or (k141_31_49 and k141_43_111) or (k141_40_15 and k141_43_111) | -
Murein crosslinking transpeptidase 1A:(A2pm->D-ala) (periplasm) | Two linked disacharide pentapeptide murein units (uncrosslinked, middle of chain) → D-Alanine + Two disacharide linked murein units, pentapeptide crosslinked tetrapeptide (A2pm->D-ala) (middle of chain) | periplasm | - | k141_31_49 or k141_40_15 or k141_43_106 or k141_51_49 or (k141_31_49 and k141_51_49) | -
Murein L,D-carboxypeptidase (murein5px4p) (periplasm) | H2O + Two disacharide linked murein units, pentapeptide crosslinked tetrapeptide (A2pm->D-ala) (middle of chain) → D-Alanyl-D-alanine + Two disacharide linked murein units, tripeptide crosslinked tetrapeptide (A2pm->D-ala) (middle of chain) | periplasm | 3.4.17.13 | - | -
Murein crosslinking transpeptidase 1B:(A2pm->A2pm) (periplasm) | Two linked disacharide pentapeptide murein units (uncrosslinked, middle of chain) → D-Alanyl-D-alanine + Two disacharide linked murein units, pentapeptide corsslinked tripeptide (A2pm->A2pm) (middle of chain) | periplasm | - | k141_31_49 or k141_40_15 or k141_51_49 | -

Genes: k141_31_49, k141_40_15, k141_43_106, k141_51_49, k141_43_111

Subsystem: Murein Biosynthesis